TAURINE AND HYPOTAURINE METABOLISM in an organism or community that the file does not name
Subsystem of reduced_model_S8 (LewisLabUCSD/iCHO3K), a genome-scale metabolic model of an organism or community that the file does not name. It holds 6 reactions and 6 genes.

reaction | equation | compartment | EC | gene rule | PMID
3SALACBOXL: 3-Sulfino-L-alanine carboxy-lyase | H+ + 3-sulfino-l-alanine -> co2 + hypotaurine; 2-aminoethanesulfinic acid | cytosol | 4.1.1.29 | Csad | -
BiGGRxn36 | H+ + 3-sulfino-l-alanine <-> co2 + hypotaurine; 2-aminoethanesulfinic acid | cytosol | - | Gadl1 or Gad1 or Gad2 | -
3SALAOX: cysteinesulfinic acid oxidase | o2 + 2 3-sulfino-l-alanine -> 2 l-cysteate | cytosol | - | - | -
LCYSTCBOXL: 3-Sulfoalanine carboxy-lyase | H+ + l-cysteate -> co2 + taurine c2h7no3s | cytosol | 4.1.1.15, 4.1.1.29 | Csad or Gad1 | -
TAURtcx2: taurine transport (sodium symport) (cytosol to peroxisome) | 2 sodium [cytosol] + chloride [cytosol] + taurine c2h7no3s [cytosol] <-> 2 sodium [peroxisome] + chloride [peroxisome] + taurine c2h7no3s [peroxisome] | several | - | Slc6a6 | -
CYSAMO: Cysteamine dioxygenase | o2 + cysteamine -> H+ + hypotaurine; 2-aminoethanesulfinic acid | cytosol | 1.13.11.19 | LOC113833430 | -